One subsystem of blankName (SysBioChalmers/Yarrowia_Multifactor), a genome-scale metabolic model of Yarrowia lipolytica CLIB122: 4 reactions and 3 genes.

1. 2-oxoadipate dehydrogenase
   NAD + 2-oxoadipic acid + CoA -> glutaryl-CoA + NADH + CO2  (mitochondrion)
   Genes: YALI0B22550g

2. crotonyl-CoA hydratase
   crotonoyl-CoA + H2O -> (S)-3-hydroxybutanoyl-CoA  (mitochondrion)
   Genes: YALI0F23749g

3. crotonyl-CoA hydratase (reversible)
   (S)-3-hydroxybutanoyl-CoA -> crotonoyl-CoA + H2O  (mitochondrion)
   Genes: YALI0F23749g

4. (S)-3-Hydroxybutanoyl-CoA oxidoreductase
   (S)-3-hydroxybutanoyl-CoA + NAD -> acetoacetyl-CoA + H+_p+1 + NADH  (mitochondrion)
   Genes: YALI0B10406g

Subsystem: Lysine degradation